KBase model GCF_000014885.1: Reactions with no subsystem (part 1 of 2)
Organism: Shewanella piezotolerans WP3
211 reactions and 197 genes.

1. FACOAL160(ISO), EC 6.2.1.3
   ATP + CoA + fa6 => PPi + AMP + fa6coa  (cytosol)
   Genes: SWP_RS00535 and SWP_RS01455 and SWP_RS17705 and SWP_RS00195 and SWP_RS15580 and SWP_RS10235

2. isohexadecanoyl-1-acylglycerol-3-phosphate O-acyltransferase, EC 2.3.1.51
   fa6coa + 1-isohexadecanoyl-sn-glycerol 3-phosphate => CoA + H+ + 1,2-diisohexadecanoyl-sn-glycerol 3-phosphate  (cytosol)
   Genes: SWP_RS01555 and SWP_RS02525 and SWP_RS00955

3. isohexadecanoyl-phosphatidate cytidylyltransferase, EC 2.7.7.41
   CTP + 1,2-diisohexadecanoyl-sn-glycerol 3-phosphate <=> PPi + H+ + CDP-1,2-diisohexadecanoylglycerol  (cytosol)
   Genes: SWP_RS15705

4. isohexadecanoyl-CDPdiacylglycerol-serine O-phosphatidyltransferase, EC 2.7.8.8
   L-Serine + CDP-1,2-diisohexadecanoylglycerol => CMP + 2 H+ + Diisohexadecanoylphosphatidylserine  (cytosol)
   Genes: SWP_RS11275

5. isohexadecanoyl-phosphatidylserine decarboxylase, EC 4.1.1.65
   2 H+ + Diisohexadecanoylphosphatidylserine <=> CO2 + Diisohexadecanoylphosphatidylethanolamine  (cytosol)
   Genes: SWP_RS03435

6. isohexadecanoyl-CDPdiacylglycerol:sn-glycerol-3-phosphate 3-phosphatidyltransferase, EC 2.7.8.5
   Glycerol-3-phosphate + CDP-1,2-diisohexadecanoylglycerol <=> CMP + Diisohexadecanoylphosphatidylglycerophosphate  (cytosol)
   Genes: SWP_RS12605

7. isohexadecanoyl-Phosphatidylglycerophosphate phosphohydrolase, EC 3.1.3.27
   H2O + Diisohexadecanoylphosphatidylglycerophosphate => Phosphate + H+ + Diisohexadecanoylphosphatidylglycerol  (cytosol)
   Genes: SWP_RS05945 or SWP_RS01700

8. isohexadecanoyl-cardiolipin synthase
   2 Diisohexadecanoylphosphatidylglycerol <=> Glycerol + Isohexadecanoylcardiolipin (B. subtilis)  (cytosol)
   Genes: SWP_RS11715 and SWP_RS07445

9. stearoyl-cardiolipin synthase
   2 Phosphatidylglycerol dioctadecanoyl <=> Glycerol + Stearoylcardiolipin (B. subtilis)  (cytosol)
   Genes: SWP_RS11715 and SWP_RS07445

10. isoheptadecanoyl-cardiolipin synthase
   2 Diisoheptadecanoylphosphatidylglycerol <=> Glycerol + Isoheptadecanoylcardiolipin (B. subtilis)  (cytosol)
   Genes: SWP_RS11715 and SWP_RS07445

11. anteisoheptadecanoyl-cardiolipin synthase
   2 Dianteisoheptadecanoylphosphatidylglycerol <=> Glycerol + Anteisoheptadecanoylcardiolipin (B. subtilis)  (cytosol)
   Genes: SWP_RS11715 and SWP_RS07445

12. myristoyl-cardiolipin synthase
   2 Phosphatidylglycerol ditetradecanoyl <=> Glycerol + Myristoylcardiolipin (B. subtilis)  (cytosol)
   Genes: SWP_RS11715 and SWP_RS07445

13. isopentadecanoyl-cardiolipin synthase
   2 Diisopentadecanoylphosphatidylglycerol <=> Glycerol + Isopentadecanoylcardiolipin (B. subtilis)  (cytosol)
   Genes: SWP_RS11715 and SWP_RS07445

14. palmitoyl-cardiolipin synthase
   2 Phosphatidylglycerol dihexadecanoyl <=> Glycerol + Palmitoylcardiolipin (B. subtilis)  (cytosol)
   Genes: SWP_RS11715 and SWP_RS07445

15. isotetradecanoyl-cardiolipin synthase
   2 Diisotetradecanoylphosphatidylglycerol <=> Glycerol + Isotetradecanoylcardiolipin (B. subtilis)  (cytosol)
   Genes: SWP_RS11715 and SWP_RS07445

16. anteisopentadecanoyl-cardiolipin synthase
   2 Dianteisopentadecanoylphosphatidylglycerol <=> Glycerol + Anteisopentadecanoylcardiolipin (B. subtilis)  (cytosol)
   Genes: SWP_RS11715 and SWP_RS07445

17. GramNegativeBiomass auto biomass
   35.5403 H2O + 40.1102 ATP + 0.00309647 NAD + 0.00309647 NADP + 0.00309647 CoA + 0.00309647 FAD + 0.00309647 Pyridoxal phosphate + 0.00309647 S-Adenosyl-L-methionine + 0.219088 L-Glutamate + 0.00309647 Heme + 0.00309647 Mn2+ + 0.50987 Glycine + 0.00309647 Zn2+ + 0.427934 L-Alanine + 0.135407 GTP + 0.285438 L-Lysine + 0.200831 L-Aspartate + 0.00309647 GSH + 0.00309647 Sulfate + 0.246697 L-Arginine + 0.0841036 CTP + 0.219088 L-Glutamine + 0.179456 L-Serine + 0.00309647 TPP + 0.00309647 Cu2+ + 0.127801 L-Methionine + 0.0908319 UTP + 0.00309647 Ca2+ + 0.0472019 L-Tryptophan + 0.154519 L-Phenylalanine + 0.120677 L-Tyrosine + 0.0761465 L-Cysteine + 0.00309647 Tetrahydrofolate + 0.00309647 Cl- + 0.375389 L-Leucine + 0.0181687 dATP + 0.00309647 Putrescine + 0.0792636 L-Histidine + 0.184355 L-Proline + 0.200831 L-Asparagine + 0.00309647 Co2+ + 0.352233 L-Valine + 0.211073 L-Threonine + 0.00309647 Calomide + 0.00309647 10-Formyltetrahydrofolate + 0.00309647 K+ + 0.00309647 Riboflavin + 0.0138749 dGTP + 0.00309647 Mg + 0.00309647 Spermidine + 0.241799 L-Isoleucine + 0.00309647 5-Methyltetrahydrofolate + 0.0138749 dCTP + 0.0181687 TTP + 0.00309647 Siroheme + 0.0250106 Bactoprenyl diphosphate + 0.00309647 Fe2+ + 0.00309647 fe3 + 0.00309647 ACP + 0.00309647 2-Demethylmenaquinone 8 + 0.0250106 core oligosaccharide lipid A + 0.00309647 Menaquinone 8 + 0.010648 phosphatidylethanolamine dioctadecanoyl + 0.010648 Phosphatidylglycerol dioctadecanoyl + 0.00309647 Ubiquinone-8 + 0.0250106 Peptidoglycan polymer (n subunits) + 0.010648 Diisoheptadecanoylphosphatidylethanolamine + 0.010648 Dianteisoheptadecanoylphosphatidylethanolamine + 0.010648 Diisoheptadecanoylphosphatidylglycerol + 0.010648 Dianteisoheptadecanoylphosphatidylglycerol + 0.010648 Stearoylcardiolipin (B. subtilis) + 0.010648 Isoheptadecanoylcardiolipin (B. subtilis) + 0.010648 Anteisoheptadecanoylcardiolipin (B. subtilis) + Protein biosynthesis + DNA replication + RNA transcription => 40 ADP + 39.9969 Phosphate + 0.484605 PPi + 40 H+ + 0.00309647 Dimethylbenzimidazole + 0.00309647 Cobinamide + Biomass + 0.00309647 apo-ACP + 0.0250106 Peptidoglycan polymer (n-1 subunits)  (cytosol)

18. Peptidoglycan subunit synthesis
   Undecaprenyl-diphospho-N-acetylmuramoyl--N-acetylglucosamine-L-ala-D-glu-meso-2-6-diaminopimeloyl-D-ala-D-ala + Peptidoglycan polymer (n-1 subunits) <=> Bactoprenyl diphosphate + Peptidoglycan polymer (n subunits)  (cytosol)
   Genes: SWP_RS19525 and SWP_RS09195

19. isohexadecanoyl-Diacylglycerol kinase, EC 2.7.1.107
   ATP + 1,2-Diisohexadecanoyl-sn-glycerol <=> ADP + 1,2-diisohexadecanoyl-sn-glycerol 3-phosphate  (cytosol)
   Genes: SWP_RS13810

20. isohexadecanoyl-glycerol-3-phosphate O-acyltransferase, EC 2.3.1.15
   Glycerol-3-phosphate + fa6coa => CoA + 1-isohexadecanoyl-sn-glycerol 3-phosphate  (cytosol)
   Genes: SWP_RS21395 or (SWP_RS13660 and SWP_RS04915)

21. 14-methyl-pentadecanoyl-ACP:[acyl-carrier-protein] transferase, EC 2.3.1.0
   CoA + 2 H+ + 14-methyl-pentadecanoyl-ACP <=> fa6coa + ACP  (cytosol)
   Genes: SWP_RS13650

22. [Acyl-carrier-protein] acetyltransferase
   CoA + Myristoyl-ACP <=> Myristoyl-CoA + ACP  (cytosol)
   Genes: SWP_RS13650

23. myristoyl-glycerol-3-phosphate O-acyltransferase, EC 2.3.1.15
   Glycerol-3-phosphate + Myristoyl-CoA => CoA + 1-tetradecanoyl-sn-glycerol 3-phosphate  (cytosol)
   Genes: SWP_RS21395 or (SWP_RS13660 and SWP_RS04915)

24. myristoyl-1-acylglycerol-3-phosphate O-acyltransferase, EC 2.3.1.51
   H+ + Myristoyl-CoA + 1-tetradecanoyl-sn-glycerol 3-phosphate => CoA + 1,2-ditetradecanoyl-sn-glycerol 3-phosphate  (cytosol)
   Genes: SWP_RS01555 and SWP_RS02525 and SWP_RS00955

25. stearyl-ACP:[acyl-carrier-protein] transferase, EC 2.3.1.3
   CoA + H+ + Octodecanoyl-ACP <=> strcoa + ACP  (cytosol)
   Genes: SWP_RS13650

26. stearoyl-1-acylglycerol-3-phosphate O-acyltransferase, EC 2.3.1.51
   H+ + strcoa + 1-octadecanoyl-sn-glycerol 3-phosphate => CoA + 1,2-dioctadecanoyl-sn-glycerol 3-phosphate  (cytosol)
   Genes: SWP_RS01555 and SWP_RS02525 and SWP_RS00955

27. 13-methyl-tetra-decanoyl-ACP:[acyl-carrier-protein] transferase, EC 2.3.1.0
   CoA + 2 H+ + 13-methyl-tetra-decanoyl-ACP <=> fa3coa + ACP  (cytosol)
   Genes: SWP_RS13650

28. isopentadecanoyl-glycerol-3-phosphate O-acyltransferase, EC 2.3.1.15
   Glycerol-3-phosphate + fa3coa => CoA + 1-isopentadecanoyl-sn-glycerol 3-phosphate  (cytosol)
   Genes: SWP_RS21395 or (SWP_RS04915 and SWP_RS13660)

29. isopentadecanoyl-1-acylglycerol-3-phosphate O-acyltransferase, EC 2.3.1.51
   fa3coa + 1-isopentadecanoyl-sn-glycerol 3-phosphate => CoA + H+ + 1,2-diisopentadecanoyl-sn-glycerol 3-phosphate  (cytosol)
   Genes: SWP_RS01555 and SWP_RS02525 and SWP_RS00955

30. isopentadecanoyl-Diacylglycerol kinase, EC 2.7.1.107
   ATP + 1,2-Diisopentadecanoyl-sn-glycerol <=> ADP + 1,2-diisopentadecanoyl-sn-glycerol 3-phosphate  (cytosol)
   Genes: SWP_RS13810

31. isopentadecanoyl-phosphatidate cytidylyltransferase, EC 2.7.7.41
   CTP + 1,2-diisopentadecanoyl-sn-glycerol 3-phosphate <=> PPi + H+ + CDP-1,2-diisopentadecanoylglycerol  (cytosol)
   Genes: SWP_RS15705

32. isopentadecanoyl-CDPdiacylglycerol:sn-glycerol-3-phosphate 3-phosphatidyltransferase, EC 2.7.8.5
   Glycerol-3-phosphate + CDP-1,2-diisopentadecanoylglycerol <=> CMP + Diisopentadecanoylphosphatidylglycerophosphate  (cytosol)
   Genes: SWP_RS12605

33. isopentadecanoyl-Phosphatidylglycerophosphate phosphohydrolase, EC 3.1.3.27
   H2O + Diisopentadecanoylphosphatidylglycerophosphate => Phosphate + H+ + Diisopentadecanoylphosphatidylglycerol  (cytosol)
   Genes: SWP_RS05945 or SWP_RS01700

34. isopentadecanoyl-CDPdiacylglycerol-serine O-phosphatidyltransferase, EC 2.7.8.8
   L-Serine + CDP-1,2-diisopentadecanoylglycerol => CMP + 2 H+ + Diisopentadecanoylphosphatidylserine  (cytosol)
   Genes: SWP_RS11275

35. isopentadecanoyl-phosphatidylserine decarboxylase, EC 4.1.1.65
   2 H+ + Diisopentadecanoylphosphatidylserine <=> CO2 + Diisopentadecanoylphosphatidylethanolamine  (cytosol)
   Genes: SWP_RS03435

36. 2-methylbutanoyl-CoA:[acyl-carrier-protein] transferase, EC 2.3.1.0
   2-Methylbutyryl-CoA + ACP <=> CoA + H+ + 2-methylbutyryl-ACP  (cytosol)
   Genes: SWP_RS13650

37. 4-methyl-3-oxo-hexanoyl-ACP:malonyl-[acyl-carrier-protein] C-acyltransferase (decarboxylating), EC 2.3.1.0
   Malonyl-acyl-carrierprotein- + 2-methylbutyryl-ACP => CO2 + ACP + 4-methyl-3-oxo-hexanoyl-ACP  (cytosol)
   Genes: SWP_RS13655 and SWP_RS13635 and SWP_RS08775 and SWP_RS17605

38. 2-methylpropionyl-CoA:[acyl-carrier-protein] transferase, EC 2.3.1.0
   Isobutyryl-CoA + ACP <=> CoA + H+ + isobutyryl-ACP  (cytosol)
   Genes: SWP_RS13650

39. 2-methylpropionyl-ACP:malonyl-[acyl-carrier-protein] C-acyltransferase (decarboxylating), EC 2.3.1.0
   Malonyl-acyl-carrierprotein- + isobutyryl-ACP => CO2 + ACP + 4-methyl-3-oxo-pentanoyl-ACP  (cytosol)
   Genes: SWP_RS13655 and SWP_RS13635 and SWP_RS08775 and SWP_RS17605

40. 14-methyl-hexa-decanoyl-ACP:[acyl-carrier-protein] transferase, EC 2.3.1.0
   CoA + 2 H+ + 14-methyl-hexa-decanoyl-ACP <=> fa12coa + ACP  (cytosol)
   Genes: SWP_RS13650

41. anteisoheptadecanoyl-1-acylglycerol-3-phosphate O-acyltransferase, EC 2.3.1.51
   fa12coa + 1-anteisoheptadecanoyl-sn-glycerol 3-phosphate => CoA + H+ + 1,2-dianteisoheptadecanoyl-sn-glycerol 3-phosphate  (cytosol)
   Genes: SWP_RS01555 and SWP_RS02525 and SWP_RS00955

42. anteisoheptadecanoyl-Diacylglycerol kinase, EC 2.7.1.107
   ATP + 1,2-Dianteisoheptadecanoyl-sn-glycerol <=> ADP + 1,2-dianteisoheptadecanoyl-sn-glycerol 3-phosphate  (cytosol)
   Genes: SWP_RS13810

43. anteisoheptadecanoyl-phosphatidate cytidylyltransferase, EC 2.7.7.41
   CTP + 1,2-dianteisoheptadecanoyl-sn-glycerol 3-phosphate <=> PPi + H+ + CDP-1,2-dianteisoheptadecanoylglycerol  (cytosol)
   Genes: SWP_RS15705

44. anteisoheptadecanoyl-CDPdiacylglycerol-serine O-phosphatidyltransferase, EC 2.7.8.8
   L-Serine + CDP-1,2-dianteisoheptadecanoylglycerol => CMP + 2 H+ + Dianteisoheptadecanoylphosphatidylserine  (cytosol)
   Genes: SWP_RS11275

45. anteisoheptadecanoyl-phosphatidylserine decarboxylase, EC 4.1.1.65
   2 H+ + Dianteisoheptadecanoylphosphatidylserine <=> CO2 + Dianteisoheptadecanoylphosphatidylethanolamine  (cytosol)
   Genes: SWP_RS03435

46. anteisoheptadecanoyl-CDPdiacylglycerol:sn-glycerol-3-phosphate 3-phosphatidyltransferase, EC 2.7.8.5
   Glycerol-3-phosphate + CDP-1,2-dianteisoheptadecanoylglycerol <=> CMP + Dianteisoheptadecanoylphosphatidylglycerophosphate  (cytosol)
   Genes: SWP_RS12605

47. anteisoheptadecanoyl-Phosphatidylglycerophosphate phosphohydrolase, EC 3.1.3.27
   H2O + Dianteisoheptadecanoylphosphatidylglycerophosphate => Phosphate + H+ + Dianteisoheptadecanoylphosphatidylglycerol  (cytosol)
   Genes: SWP_RS05945 or SWP_RS01700

48. anteisoheptadecanoyl-glycerol-3-phosphate O-acyltransferase, EC 2.3.1.15
   Glycerol-3-phosphate + fa12coa => CoA + 1-anteisoheptadecanoyl-sn-glycerol 3-phosphate  (cytosol)
   Genes: SWP_RS21395 or (SWP_RS04915 and SWP_RS13660)

49. 12-methyl-tetra-decanoyl-ACP:[acyl-carrier-protein] transferase, EC 2.3.1.0
   CoA + 2 H+ + 12-methyl-tetra-decanoyl-ACP <=> fa4coa + ACP  (cytosol)
   Genes: SWP_RS13650

50. anteisopentadecanoyl-glycerol-3-phosphate O-acyltransferase, EC 2.3.1.15
   Glycerol-3-phosphate + fa4coa => CoA + 1-anteisopentadecanoyl-sn-glycerol 3-phosphate  (cytosol)
   Genes: SWP_RS21395 or (SWP_RS04915 and SWP_RS13660)

51. anteisopentadecanoyl-1-acylglycerol-3-phosphate O-acyltransferase, EC 2.3.1.51
   fa4coa + 1-anteisopentadecanoyl-sn-glycerol 3-phosphate => CoA + H+ + 1,2-dianteisopentadecanoyl-sn-glycerol 3-phosphate  (cytosol)
   Genes: SWP_RS01555 and SWP_RS02525 and SWP_RS00955

52. anteisopentadecanoyl-phosphatidate cytidylyltransferase, EC 2.7.7.41
   CTP + 1,2-dianteisopentadecanoyl-sn-glycerol 3-phosphate <=> PPi + H+ + CDP-1,2-dianteisopentadecanoylglycerol  (cytosol)
   Genes: SWP_RS15705

53. anteisopentadecanoyl-CDPdiacylglycerol-serine O-phosphatidyltransferase, EC 2.7.8.8
   L-Serine + CDP-1,2-dianteisopentadecanoylglycerol => CMP + 2 H+ + Dianteisopentadecanoylphosphatidylserine  (cytosol)
   Genes: SWP_RS11275

54. anteisopentadecanoyl-phosphatidylserine decarboxylase, EC 4.1.1.65
   2 H+ + Dianteisopentadecanoylphosphatidylserine <=> CO2 + Dianteisopentadecanoylphosphatidylethanolamine  (cytosol)
   Genes: SWP_RS03435

55. anteisopentadecanoyl-CDPdiacylglycerol:sn-glycerol-3-phosphate 3-phosphatidyltransferase, EC 2.7.8.5
   Glycerol-3-phosphate + CDP-1,2-dianteisopentadecanoylglycerol <=> CMP + Dianteisopentadecanoylphosphatidylglycerophosphate  (cytosol)
   Genes: SWP_RS12605

56. anteisopentadecanoyl-Phosphatidylglycerophosphate phosphohydrolase, EC 3.1.3.27
   H2O + Dianteisopentadecanoylphosphatidylglycerophosphate => Phosphate + H+ + Dianteisopentadecanoylphosphatidylglycerol  (cytosol)
   Genes: SWP_RS05945 or SWP_RS01700

57. anteisopentadecanoyl-Diacylglycerol kinase, EC 2.7.1.107
   ATP + 1,2-Dianteisopentadecanoyl-sn-glycerol <=> ADP + 1,2-dianteisopentadecanoyl-sn-glycerol 3-phosphate  (cytosol)
   Genes: SWP_RS13810

58. 12-methyl-tridecanoyl-ACP:[acyl-carrier-protein] transferase, EC 2.3.1.0
   CoA + 2 H+ + 12-methyl-tridecanoyl-ACP <=> fa1coa + ACP  (cytosol)
   Genes: SWP_RS13650

59. isotetradecanoyl-1-acylglycerol-3-phosphate O-acyltransferase, EC 2.3.1.51
   fa1coa + 1-isotetradecanoyl-sn-glycerol 3-phosphate => CoA + H+ + 1,2-diisotetradecanoyl-sn-glycerol 3-phosphate  (cytosol)
   Genes: SWP_RS01555 and SWP_RS02525 and SWP_RS00955

60. isotetradecanoyl-phosphatidate cytidylyltransferase, EC 2.7.7.41
   CTP + 1,2-diisotetradecanoyl-sn-glycerol 3-phosphate <=> PPi + H+ + CDP-1,2-diisotetradecanoylglycerol  (cytosol)
   Genes: SWP_RS15705

61. isotetradecanoyl-CDPdiacylglycerol-serine O-phosphatidyltransferase, EC 2.7.8.8
   L-Serine + CDP-1,2-diisotetradecanoylglycerol => CMP + 2 H+ + Diisotetradecanoylphosphatidylserine  (cytosol)
   Genes: SWP_RS11275

62. isotetradecanoyl-phosphatidylserine decarboxylase, EC 4.1.1.65
   2 H+ + Diisotetradecanoylphosphatidylserine <=> CO2 + Diisotetradecanoylphosphatidylethanolamine  (cytosol)
   Genes: SWP_RS03435

63. isotetradecanoyl-CDPdiacylglycerol:sn-glycerol-3-phosphate 3-phosphatidyltransferase, EC 2.7.8.5
   Glycerol-3-phosphate + CDP-1,2-diisotetradecanoylglycerol <=> CMP + Diisotetradecanoylphosphatidylglycerophosphate  (cytosol)
   Genes: SWP_RS12605

64. isotetradecanoyl-Phosphatidylglycerophosphate phosphohydrolase, EC 3.1.3.27
   H2O + Diisotetradecanoylphosphatidylglycerophosphate => Phosphate + H+ + Diisotetradecanoylphosphatidylglycerol  (cytosol)
   Genes: SWP_RS05945 or SWP_RS01700

65. isotetradecanoyl-Diacylglycerol kinase, EC 2.7.1.107
   ATP + 1,2-Diisotetradecanoyl-sn-glycerol <=> ADP + 1,2-diisotetradecanoyl-sn-glycerol 3-phosphate  (cytosol)
   Genes: SWP_RS13810

66. isotetradecanoyl-glycerol-3-phosphate O-acyltransferase, EC 2.3.1.15
   Glycerol-3-phosphate + fa1coa => CoA + 1-isotetradecanoyl-sn-glycerol 3-phosphate  (cytosol)
   Genes: SWP_RS21395 or (SWP_RS04915 and SWP_RS13660)

67. 15-methyl-hexa-decanoyl-ACP:[acyl-carrier-protein] transferase, EC 2.3.1.0
   CoA + 2 H+ + 15-methyl-hexa-decanoyl-ACP <=> fa11coa + ACP  (cytosol)
   Genes: SWP_RS13650

68. isoheptadecanoyl-glycerol-3-phosphate O-acyltransferase, EC 2.3.1.15
   Glycerol-3-phosphate + fa11coa => CoA + 1-isoheptadecanoyl-sn-glycerol 3-phosphate  (cytosol)
   Genes: SWP_RS21395 or (SWP_RS04915 and SWP_RS13660)

69. isoheptadecanoyl-1-acylglycerol-3-phosphate O-acyltransferase, EC 2.3.1.51
   fa11coa + 1-isoheptadecanoyl-sn-glycerol 3-phosphate => CoA + H+ + 1,2-diisoheptadecanoyl-sn-glycerol 3-phosphate  (cytosol)
   Genes: SWP_RS01555 and SWP_RS02525 and SWP_RS00955

70. isoheptadecanoyl-Diacylglycerol kinase, EC 2.7.1.107
   ATP + 1,2-Diisoheptadecanoyl-sn-glycerol <=> ADP + 1,2-diisoheptadecanoyl-sn-glycerol 3-phosphate  (cytosol)
   Genes: SWP_RS13810

71. isoheptadecanoyl-phosphatidate cytidylyltransferase, EC 2.7.7.41
   CTP + 1,2-diisoheptadecanoyl-sn-glycerol 3-phosphate <=> PPi + H+ + CDP-1,2-diisoheptadecanoylglycerol  (cytosol)
   Genes: SWP_RS15705

72. isoheptadecanoyl-CDPdiacylglycerol-serine O-phosphatidyltransferase, EC 2.7.8.8
   L-Serine + CDP-1,2-diisoheptadecanoylglycerol => CMP + 2 H+ + Diisoheptadecanoylphosphatidylserine  (cytosol)
   Genes: SWP_RS11275

73. isoheptadecanoyl-phosphatidylserine decarboxylase, EC 4.1.1.65
   2 H+ + Diisoheptadecanoylphosphatidylserine <=> CO2 + Diisoheptadecanoylphosphatidylethanolamine  (cytosol)
   Genes: SWP_RS03435

74. isoheptadecanoyl-CDPdiacylglycerol:sn-glycerol-3-phosphate 3-phosphatidyltransferase, EC 2.7.8.5
   Glycerol-3-phosphate + CDP-1,2-diisoheptadecanoylglycerol <=> CMP + Diisoheptadecanoylphosphatidylglycerophosphate  (cytosol)
   Genes: SWP_RS12605

75. isoheptadecanoyl-Phosphatidylglycerophosphate phosphohydrolase, EC 3.1.3.27
   H2O + Diisoheptadecanoylphosphatidylglycerophosphate => Phosphate + H+ + Diisoheptadecanoylphosphatidylglycerol  (cytosol)
   Genes: SWP_RS05945 or SWP_RS01700

76. 3-methylbutanoyl-CoA:[acyl-carrier-protein] transferase, EC 2.3.1.0
   Isovaleryl-CoA + ACP <=> CoA + H+ + isovaleryl-ACP  (cytosol)
   Genes: SWP_RS13650

77. 3-methylbutanoyl-ACP:malonyl-[acyl-carrier-protein] C-acyltransferase (decarboxylating), EC 2.3.1.0
   Malonyl-acyl-carrierprotein- + isovaleryl-ACP => CO2 + ACP + 5-methyl-3-oxo-hexanoyl-ACP  (cytosol)
   Genes: SWP_RS13655 and SWP_RS13635 and SWP_RS08775 and SWP_RS17605

78. 5-methyl-3-oxo-hexanoyl-ACP:NADP+ oxidoreductase, EC 1.1.1.0
   NADPH + H+ + 5-methyl-3-oxo-hexanoyl-ACP <=> NADP + 5-methyl-3-hydroxy-hexanoyl-ACP  (cytosol)
   Genes: SWP_RS19465 and SWP_RS13645

79. 5-methyl-3-hydroxy-hexanoyl-ACP hydro-lyase, EC 4.2.1.0
   5-methyl-3-hydroxy-hexanoyl-ACP => H2O + 5-methyl-trans-hex-2-enoyl-ACP  (cytosol)

80. 5-methyl-trans-hex-2-enoyl-ACP:NAD+ oxidoreductase (A-specific), EC 1.3.1.0
   NADH + H+ + 5-methyl-trans-hex-2-enoyl-ACP => NAD + 5-methyl-hexanoyl-ACP  (cytosol)

81. 5-methyl-hexanoyl-ACP:malonyl-[acyl-carrier-protein] C-acyltransferase (decarboxylating), EC 2.3.1.0
   Malonyl-acyl-carrierprotein- + 5-methyl-hexanoyl-ACP => CO2 + ACP + 7-methyl-3-oxo-octanoyl-ACP  (cytosol)
   Genes: SWP_RS13655 and SWP_RS13635 and SWP_RS08775 and SWP_RS17605

82. 7-methyl-3-oxo-octanoyl-ACP:NADP+ oxidoreductase, EC 1.1.1.0
   NADPH + H+ + 7-methyl-3-oxo-octanoyl-ACP <=> NADP + 7-methyl-3-hydroxy-octanoyl-ACP  (cytosol)
   Genes: SWP_RS19465 and SWP_RS13645

83. 7-methyl-3-hydroxy-octanoyl-ACP hydro-lyase, EC 4.2.1.0
   7-methyl-3-hydroxy-octanoyl-ACP => H2O + 7-methyl-trans-oct-2-enoyl-ACP  (cytosol)

84. 7-methyl-trans-oct-2-enoyl-ACP:NADP+ oxidoreductase (A-specific), EC 1.3.1.0
   NADPH + H+ + 7-methyl-trans-oct-2-enoyl-ACP => NADP + 7-methyl-octanoyl-ACP  (cytosol)

85. 7-methyl-octanoyl-ACP:malonyl-[acyl-carrier-protein] C-acyltransferase (decarboxylating), EC 2.3.1.0
   Malonyl-acyl-carrierprotein- + 7-methyl-octanoyl-ACP => CO2 + ACP + 9-methyl-3-oxo-decanoyl-ACP  (cytosol)
   Genes: SWP_RS13655 and SWP_RS13635 and SWP_RS08775 and SWP_RS17605

86. 9-methyl-3-oxo-decanoyl-ACP:NADP+ oxidoreductase, EC 1.1.1.0
   NADPH + H+ + 9-methyl-3-oxo-decanoyl-ACP <=> NADP + 9-methyl-3-hydroxy-decanoyl-ACP  (cytosol)
   Genes: SWP_RS19465 and SWP_RS13645

87. 9-methyl-3-hydroxy-decanoyl-ACP hydro-lyase, EC 4.2.1.0
   9-methyl-3-hydroxy-decanoyl-ACP => H2O + 9-methyl-trans-dec-2-enoyl-ACP  (cytosol)

88. 9-methyl-trans-dec-2-enoyl-ACP:NAD+ oxidoreductase (A-specific), EC 1.3.1.0
   NADH + H+ + 9-methyl-trans-dec-2-enoyl-ACP => NAD + 9-methyl-decanoyl-ACP  (cytosol)

89. 9-methyl-decanoyl-ACP:malonyl-[acyl-carrier-protein] C-acyltransferase (decarboxylating), EC 2.3.1.0
   Malonyl-acyl-carrierprotein- + 9-methyl-decanoyl-ACP => CO2 + ACP + 11-methyl-3-oxo-dodecanoyl-ACP  (cytosol)
   Genes: SWP_RS13655 and SWP_RS13635 and SWP_RS08775 and SWP_RS17605

90. 11-methyl-3-oxo-dodecanoyl-ACP:NADP+ oxidoreductase, EC 1.1.1.0
   NADPH + H+ + 11-methyl-3-oxo-dodecanoyl-ACP <=> NADP + 11-methyl-3-hydroxy-dodecanoyl-ACP  (cytosol)
   Genes: SWP_RS19465 and SWP_RS13645

91. 11-methyl-3-hydroxy-dodecanoyl-ACP hydro-lyase, EC 4.2.1.0
   11-methyl-3-hydroxy-dodecanoyl-ACP => H2O + 11-methyl-trans-dodec-2-enoyl-ACP  (cytosol)

92. 11-methyl-trans-dodec-2-enoyl-ACP:NAD+ oxidoreductase (A-specific), EC 1.3.1.0
   NADH + H+ + 11-methyl-trans-dodec-2-enoyl-ACP => NAD + 11-methyl-dodecanoyl-ACP  (cytosol)

93. 11-methyl-dodecanoyl-ACP:malonyl-[acyl-carrier-protein] C-acyltransferase (decarboxylating), EC 2.3.1.0
   Malonyl-acyl-carrierprotein- + 11-methyl-dodecanoyl-ACP => CO2 + ACP + 13-methyl-3-oxo-tetra-decanoyl-ACP  (cytosol)
   Genes: SWP_RS13655 and SWP_RS13635 and SWP_RS08775 and SWP_RS17605

94. 13-methyl-3-oxo-tetra-decanoyl-ACP:NADP+ oxidoreductase, EC 1.1.1.0
   NADPH + H+ + 13-methyl-3-oxo-tetra-decanoyl-ACP <=> NADP + 13-methyl-3-hydroxy-tetra-decanoyl-ACP  (cytosol)
   Genes: SWP_RS19465 and SWP_RS13645

95. 13-methyl-3-hydroxy-tetra-decanoyl-ACP hydro-lyase, EC 4.2.1.0
   13-methyl-3-hydroxy-tetra-decanoyl-ACP => H2O + 13-methyl-trans-tetra-dec-2-enoyl-ACP  (cytosol)

96. 13-methyl-trans-tetra-dec-2-enoyl-ACP:NADP+ oxidoreductase (A-specific), EC 1.3.1.0
   NADPH + H+ + 13-methyl-trans-tetra-dec-2-enoyl-ACP => NADP + 13-methyl-tetra-decanoyl-ACP  (cytosol)

97. 13-methyl-tetra-decanoyl-ACP:malonyl-[acyl-carrier-protein] C-acyltransferase (decarboxylating), EC 2.3.1.0
   Malonyl-acyl-carrierprotein- + 13-methyl-tetra-decanoyl-ACP => CO2 + ACP + 15-methyl-3-oxo-hexa-decanoyl-ACP  (cytosol)
   Genes: SWP_RS13655 and SWP_RS13635 and SWP_RS08775 and SWP_RS17605

98. 15-methyl-3-oxo-hexa-decanoyl-ACP:NADP+ oxidoreductase, EC 1.1.1.0
   NADPH + H+ + 15-methyl-3-oxo-hexa-decanoyl-ACP <=> NADP + 15-methyl-3-hydroxy-hexa-decanoyl-ACP  (cytosol)
   Genes: SWP_RS19465 and SWP_RS13645

99. 15-methyl-3-hydroxy-hexa-decanoyl-ACP hydro-lyase, EC 4.2.1.0
   15-methyl-3-hydroxy-hexa-decanoyl-ACP => H2O + 15-methyl-trans-hexa-dec-2-enoyl-ACP  (cytosol)

100. 15-methyl-trans-hexa-dec-2-enoyl-ACP:NADP+ oxidoreductase (A-specific), EC 1.3.1.0
   NADPH + H+ + 15-methyl-trans-hexa-dec-2-enoyl-ACP => NADP + 15-methyl-hexa-decanoyl-ACP  (cytosol)

101. 4-methyl-3-oxo-pentanoyl-ACP:NADP+ oxidoreductase, EC 1.1.1.0
   NADPH + H+ + 4-methyl-3-oxo-pentanoyl-ACP <=> NADP + 4-methyl-3-hydroxy-pentanoyl-ACP  (cytosol)
   Genes: SWP_RS19465 and SWP_RS13645

102. 4-methyl-3-oxo-hexanoyl-ACP:NADP+ oxidoreductase, EC 1.1.1.0
   NADPH + H+ + 4-methyl-3-oxo-hexanoyl-ACP <=> NADP + 4-methyl-3-hydroxy-hexanoyl-ACP  (cytosol)
   Genes: SWP_RS19465 and SWP_RS13645

103. 4-methyl-3-hydroxy-hexanoyl-ACP hydro-lyase, EC 4.2.1.0
   4-methyl-3-hydroxy-hexanoyl-ACP => H2O + 4-methyl-trans-hex-2-enoyl-ACP  (cytosol)

104. 4-methyl-trans-hex-2-enoyl-ACP:NAD+ oxidoreductase (A-specific), EC 1.3.1.0
   NADH + H+ + 4-methyl-trans-hex-2-enoyl-ACP => NAD + 4-methyl-hexanoyl-ACP  (cytosol)